Leucine Biosynthesis (SMP0394344)

Organism: Alistipes indistinctus YIT 12060
Category: Metabolite Pathway / Metabolic
Propagated by homology from SMP0000831

Summary
Leucine biosynthesis involves a five-step conversion process starting with the valine precursor 2-keto-isovalerate interacting with acetyl-CoA and water through a 2-isopropylmalate synthase resulting in Coenzyme A, hydrogen Ion and 2-isopropylmalic acid. The latter compound reacts with isopropylmalate isomerase which dehydrates the compound resulting in a Isopropylmaleate. This compound reacts with water through a isopropylmalate isomerase resulting in 3-isopropylmalate. This compound interacts with a NAD-driven D-malate / 3-isopropylmalate dehydrogenase results in 2-isopropyl-3-oxosuccinate. This compound interacts spontaneously with hydrogen resulting in the release of carbon dioxide and ketoleucine. Ketoleucine interacts in a reversible reaction with L-glutamic acid through a branched-chain amino-acid aminotransferase resulting in Oxoglutaric acid and L-leucine. L-leucine can then be exported outside the cytoplasm through a transporter: L-amino acid efflux transporter. In the final step, ketoleucine can be catalyzed to form L-leucine by branched-chain amino-acid aminotransferase (IlvE) and tyrosine aminotransferase (TryB). L-Glutamic acid can also be transformed into oxoglutaric acid by these two enzymes. Tyrosine aminotransferase can be suppressed by lecuine, and inhibited by 2-keto-isovarlerate and its end product, tyrosine. 2-ketoisocaproate can not be introduced if 2-keto-isovarlerate inhibit TyrB and IlvE is absent.